One subsystem of AGORA2 Escherichia coli 99 0814, a genome-scale metabolic model of Escherichia coli 99 0814, version 2.01: 29 reactions and 32 genes.

reaction | equation | compartment | EC | gene rule | PMID
4-amino-4-deoxychorismate synthase | chorismate + L-glutamine -> 4-amino-4-deoxychorismate + L-glutamate | cytosol | 2.6.1.85 | 1005434.3.2427_22.peg or 1005434.3.4077_21.peg | -
4-aminobenzoate synthase | 4-amino-4-deoxychorismate -> 4-Aminobenzoate + H+ + Pyruvate | cytosol | 4.1.3.38 | 1005434.3.1678.peg | -
dihydropteroate synthase | 2-Amino-4-hydroxy-6-hydroxymethyl-7,8-dihydropteridine + 4-Aminobenzoate -> Dihydropteroate + H2O | cytosol | 2.5.1.15 | (WP_000764731.1 or BC51_RS06020) or WP_000445231.1 | -
dihydrofolate synthase | ATP + Dihydropteroate + L-glutamate -> ADP + 7,8-Dihydrofolate + H+ + phosphate | cytosol | 6.3.2.12 | 1005434.3.3077_11_19.peg | -
dihydrofolate reductase | 7,8-Dihydrofolate + NADP+ <-> Folate + NADPH | cytosol | 1.5.1.3 | BC51_RS14030 or (WP_000624372.1 or BC51_RS22925) | -
Dihydrofolate Reductase | 7,8-Dihydrofolate + H+ + NADPH <-> NADP+ + 5,6,7,8-Tetrahydrofolate | cytosol | 1.5.1.3 | 1005434.3.252_12.peg | -
5-Formyltetrahydrofolate:L-glutamate N-formiminotransferase | 5-formyltetrahydrofolate(2-) + L-glutamate <-> H+ + N-Formyl-L-glutamate + 5,6,7,8-Tetrahydrofolate | cytosol | - | BC51_RS02200 or WP_000004459.1 | -
TetrahydrofolateL-glutamate gamma-ligase (ADP-forming) | ATP + L-glutamate + 5,6,7,8-Tetrahydrofolate -> ADP + H+ + phosphate + Tetrahydrofolyl-[Glu](2) | cytosol | 6.3.2.17 | 1005434.3.3077_11_19.peg | -
Glutamate formiminotransferase (EC 2.1.2.5) @ Glutamate formyltransferase | 5-Formiminotetrahydrofolate + L-glutamate <-> N-Formimidoyl-L-glutamate + H+ + 5,6,7,8-Tetrahydrofolate | cytosol | 2.1.2.5 | BC51_RS02200 or WP_000004459.1 | -
Glycine Cleavage System | Glycine + NAD+ + 5,6,7,8-Tetrahydrofolate -> CO2 + 5,10-Methylenetetrahydrofolate + NADH + Ammonium | cytosol | 2.1.2.10 | BC51_RS09235 or WP_001028610.1 | -
methylenetetrahydrofolate reductase NADPH2 | 5-Methyltetrahydrofolate + NADP+ <-> 2 H+ + 5,10-Methylenetetrahydrofolate + NADPH | cytosol | 1.5.1.20 | BC51_RS19510 or WP_001008791.1 | -
Methylenetetrahydrofolate Dehydrogenase (NADP) | 5,10-Methylenetetrahydrofolate + NADP+ <-> 5,10-Methenyltetrahydrofolate + NADPH | cytosol | 1.5.1.5 | BC51_RS20240 and BC51_RS20240 | -
aminomethyltransferase | 5-formyltetrahydrofolate(2-) + H+ <-> H2O + 5,10-Methenyltetrahydrofolate | cytosol | - | BC51_RS09235 or WP_001028610.1 | -
Methenyltetrahydrofolate Cyclohydrolase | H2O + 5,10-Methenyltetrahydrofolate <-> 10-Formyltetrahydrofolate + H+ | cytosol | 3.5.4.9 | BC51_RS20240 and BC51_RS20240 | -
Folylpolyglutamate Synthetase (10Fthf) | 10-Formyltetrahydrofolate + ATP + 4 L-glutamate -> 10-formyltetrahydrofolate-[Glu](5) + ADP + 3 H2O + H+ + phosphate | cytosol | 6.3.2.17 | BC51_RS10050 and BC51_RS10050 | -
formyltetrahydrofolate deformylase | 10-Formyltetrahydrofolate + H2O -> Formate + H+ + 5,6,7,8-Tetrahydrofolate | cytosol | 3.5.1.10 | BC51_RS15695 or WP_000555853.1 | -
rxn03005 | N2-Formyl-N1-(5-phospho-D-ribosyl)glycinamide + 2 H+ + 5,6,7,8-Tetrahydrofolate <-> N1-(5-Phospho-D-ribosyl)glycinamide + H2O + 5,10-Methenyltetrahydrofolate | cytosol | - | BC51_RS09235 or WP_001028610.1 | -
dihydropteroate synthase | 2-Amino-4-hydroxy-6-hydroxymethyl-7,8-dihydropteridine diphosphate + 4-Aminobenzoate -> Dihydropteroate + Diphosphate | cytosol | 2.5.1.15 | 1005434.3.3959.peg | -
alkaline phosphatase (Dihydroneopterin) | 7,8-dihydroneopterin 3-triphosphate(4-) + 3 H2O -> Dihydroneopterin + 2 H+ + 3 phosphate | cytosol | 3.1.3.1 | WP_001685351.1 or BC51_RS21005 | -
dihydroneopterin aldolase | Dihydroneopterin -> 2-Amino-4-hydroxy-6-hydroxymethyl-7,8-dihydropteridine + glycolaldehyde | cytosol | 4.1.2.25 | 1005434.3.3838_7.peg | -
2-amino-4-hydroxy-6-hydroxymethyldihydropteridine diphosphokinase | 2-Amino-4-hydroxy-6-hydroxymethyl-7,8-dihydropteridine + ATP -> 2-Amino-4-hydroxy-6-hydroxymethyl-7,8-dihydropteridine diphosphate + AMP + H+ | cytosol | 2.7.6.3 | 1005434.3.347.peg | -
Meso-diaminopimelate D-dehydrogenase | meso-2,6-Diaminoheptanedioate + H2O + NADP+ <-> H+ + L-2-Amino-6-oxopimelate + NADPH + Ammonium | cytosol | 1.4.1.16 | 1005434.3.3598.peg | -
Dihydroneopterin triphosphate pyrophosphatase | 7,8-dihydroneopterin 3-triphosphate(4-) + H2O -> Dihydroneopterin monophosphate + H+ + Diphosphate | cytosol | 3.6.1.- | - | -
Dihydroneopterin monophosphate dephosphorylase | Dihydroneopterin monophosphate + H2O -> Dihydroneopterin + phosphate | cytosol | 3.6.1.- | - | -
5-Formethyltetrahydrofolate Cyclo-Ligase | 5-formyltetrahydrofolate(2-) + ATP -> ADP + 5,10-Methenyltetrahydrofolate + phosphate | cytosol | 6.3.3.2 | WP_000192748.1 or BC51_RS07290 | -
GTP 7, 8-8, 9-Dihydrolase | GTP + H2O -> Formamidopyrimidine nucleoside triphosphate | cytosol | 3.5.4.16 | BC51_RS10820 or (BC51_RS03695 or WP_001685907.1) | -
Formamidopyrimidine Nucleoside Triphosphate 7, 8-8, 9-Dihydrolase | Formamidopyrimidine nucleoside triphosphate + H2O -> 2,5-Diaminopyrimidine nucleoside triphosphate + Formate + H+ | cytosol | 3.5.4.16 | BC51_RS10820 or (WP_001685907.1 or BC51_RS03695) | -
GTP 7, 8-8, 9-Dihydrolase | 2,5-Diaminopyrimidine nucleoside triphosphate -> 2,5-Diamino-6-(5-triphosphoryl-3,4-trihydroxy-2-oxopentyl)- amino-4-oxopyrimidine | cytosol | 3.5.4.16 | BC51_RS10820 or (WP_001685907.1 or BC51_RS03695) | -
2-Amino-4-Hydroxy-6- (Erythro-1, 2, 3-Trihydroxypropyl) Dihydropteridine Triphosphate 7, 8-8, 9-Dihydrolase | 7,8-dihydroneopterin 3-triphosphate(4-) + H2O -> 2,5-Diamino-6-(5-triphosphoryl-3,4-trihydroxy-2-oxopentyl)- amino-4-oxopyrimidine | cytosol | 3.5.4.16 | BC51_RS10820 or (WP_001685907.1 or BC51_RS03695) | -

Subsystem: Folate metabolism